Pathway: Biosynthesis of cofactors - Pseudomonas piscis (part 1 of 2)
KEGG pathway ppii01240
Organism: Pseudomonas piscis (Prokaryotes > Bacteria > other Gammaproteobacteria > Pseudomonas)
Projected from a reference pathway through KEGG orthologs, so not all of it need apply to this organism.
Class: Pathway map

Heme biosynthesis, plants and bacteria, glutamate => heme (module M00121, complete in this genome)
1. L-Glutamate => L-Glutamyl-tRNA(Glu). tRNA(Glu) + L-Glutamate + ATP <=> L-Glutamyl-tRNA(Glu) + Diphosphate + AMP (R05578, EC 6.1.1.17). Catalysed by glutamyl-tRNA synthetase: gltX (QL104_10785).
2. L-Glutamyl-tRNA(Glu) => (S)-4-Amino-5-oxopentanoate. L-Glutamyl-tRNA(Glu) + NADPH + H+ <=> (S)-4-Amino-5-oxopentanoate + tRNA(Glu) + NADP+ (R04109, EC 1.2.1.70). Catalysed by glutamyl-tRNA reductase: hemA (QL104_26310).
3. (S)-4-Amino-5-oxopentanoate => 5-Aminolevulinate. 5-Aminolevulinate <=> (S)-4-Amino-5-oxopentanoate (R02272, EC 5.4.3.8). Catalysed by glutamate-1-semialdehyde 2,1-aminomutase: QL104_14660, hemL (QL104_27600).
4. 5-Aminolevulinate => Porphobilinogen. 2 5-Aminolevulinate <=> Porphobilinogen + 2 H2O (R00036, EC 4.2.1.24). Catalysed by porphobilinogen synthase: hemB (QL104_12115), hemB (QL104_30270).
5. Porphobilinogen => Hydroxymethylbilane. 4 Porphobilinogen + H2O <=> Hydroxymethylbilane + 4 Ammonia (R00084, EC 2.5.1.61). Catalysed by hydroxymethylbilane synthase: hemC (QL104_30370).
6. Hydroxymethylbilane => Uroporphyrinogen III. Hydroxymethylbilane <=> Uroporphyrinogen III + H2O (R03165, EC 4.2.1.75). Catalysed by uroporphyrinogen-III synthase: QL104_30365.
7. Uroporphyrinogen III => Coproporphyrinogen III. Uroporphyrinogen III <=> Coproporphyrinogen III + 4 CO2 (R03197, EC 4.1.1.37). Catalysed by uroporphyrinogen decarboxylase: hemE (QL104_02320).
8. Coproporphyrinogen III => Protoporphyrinogen IX. Coproporphyrinogen III + Oxygen <=> Protoporphyrinogen IX + 2 CO2 + 2 H2O (R03220, EC 1.3.3.3). Catalysed by coproporphyrinogen III oxidase: hemF (QL104_00145). Alternatively: Coproporphyrinogen III + 2 S-Adenosyl-L-methionine <=> Protoporphyrinogen IX + 2 CO2 + 2 L-Methionine + 2 5'-Deoxyadenosine (R06895, EC 1.3.98.3). Catalysed by oxygen-independent coproporphyrinogen III oxidase: hemN (QL104_10025), QL104_14250.
9. Protoporphyrinogen IX => Protoporphyrin. Protoporphyrinogen IX + 3 Acceptor <=> Protoporphyrin + 3 Reduced acceptor (R12605, EC 1.3.99.-). Catalysed by protoporphyrinogen IX oxidase: hemJ (QL104_28435).
10. Protoporphyrin => Heme. Protoporphyrin + Fe2+ <=> Heme + 2 H+ (R00310, EC 4.98.1.1). Catalysed by protoporphyrin/coproporphyrin ferrochelatase: hemH (QL104_26215).

Cobalamin biosynthesis, cobyrinate a,c-diamide => cobalamin (module M00122, complete in this genome)
1. Cob(II)yrinate a,c diamide => Adenosyl cobyrinate a,c diamide. 2 ATP + 2 Cob(II)yrinate a,c diamide + [Reduced NADPH---hemoprotein reductase] <=> 2 Triphosphate + 2 Adenosyl cobyrinate a,c diamide + [Oxidized NADPH---hemoprotein reductase] (R12184, EC 2.5.1.17). Catalysed by cob(I)alamin adenosyltransferase: QL104_24410; cob(I)alamin adenosyltransferase: cobO (QL104_22970).
2. Adenosyl cobyrinate a,c diamide => Adenosyl cobyrinate hexaamide. Adenosyl cobyrinate a,c diamide + 4 L-Glutamine + 4 ATP + 4 H2O <=> Adenosyl cobyrinate hexaamide + 4 L-Glutamate + 4 Orthophosphate + 4 ADP (R05225, EC 6.3.5.10). Catalysed by adenosylcobyric acid synthase: QL104_22945.
3. Adenosyl cobyrinate hexaamide => Adenosyl cobinamide. ATP + Adenosyl cobyrinate hexaamide + (R)-1-Aminopropan-2-ol <=> ADP + Orthophosphate + Adenosyl cobinamide (R07302, EC 6.3.1.10). Catalysed by cobalamin biosynthesis protein CobC: cobD (QL104_22950); adenosylcobinamide-phosphate synthase: cbiB (QL104_22955).
4. Adenosyl cobinamide => Adenosyl cobinamide phosphate. Adenosyl cobinamide + ATP <=> Adenosyl cobinamide phosphate + ADP (R05221, EC 2.7.1.156). Catalysed by adenosylcobinamide kinase / adenosylcobinamide-phosphate guanylyltransferase: cobU (QL104_22940). Alternatively: Adenosyl cobinamide + GTP <=> Adenosyl cobinamide phosphate + GDP (R06558, EC 2.7.1.156). Catalysed by adenosylcobinamide kinase / adenosylcobinamide-phosphate guanylyltransferase: cobU.
* Alternative to steps 3-4: Adenosyl cobyrinate hexaamide => Adenosyl cobinamide phosphate. Adenosyl cobyrinate hexaamide + D-1-Aminopropan-2-ol O-phosphate + ATP <=> Adenosyl cobinamide phosphate + ADP + Orthophosphate (R06529, EC 6.3.1.10). Catalysed by cobalamin biosynthesis protein CobC: cobD; adenosylcobinamide-phosphate synthase: cbiB.
5. Adenosyl cobinamide phosphate => Adenosine-GDP-cobinamide. Adenosyl cobinamide phosphate + GTP <=> Adenosine-GDP-cobinamide + Diphosphate (R05222, EC 2.7.7.62). Catalysed by adenosylcobinamide kinase / adenosylcobinamide-phosphate guanylyltransferase: cobU.
6. New starting compound: Dimethylbenzimidazole => N1-(5-Phospho-alpha-D-ribosyl)-5,6-dimethylbenzimidazole. Nicotinate D-ribonucleotide + Dimethylbenzimidazole <=> Nicotinate + N1-(5-Phospho-alpha-D-ribosyl)-5,6-dimethylbenzimidazole + H+ (R04148, EC 2.4.2.21). Catalysed by nicotinate-nucleotide--dimethylbenzimidazole phosphoribosyltransferase: cobT (QL104_22935).
7. N1-(5-Phospho-alpha-D-ribosyl)-5,6-dimethylbenzimidazole => alpha-Ribazole. N1-(5-Phospho-alpha-D-ribosyl)-5,6-dimethylbenzimidazole + H2O <=> alpha-Ribazole + Orthophosphate (R04594, EC 3.1.3.73). Catalysed by alpha-ribazole phosphatase: cobC (QL104_22930).
8. Adenosine-GDP-cobinamide + alpha-Ribazole => Cobamide coenzyme. Cobamide coenzyme + GMP <=> Adenosine-GDP-cobinamide + alpha-Ribazole (R05223, EC 2.7.8.26). Catalysed by adenosylcobinamide-GDP ribazoletransferase: QL104_22925.

Riboflavin biosynthesis, plants and bacteria, GTP => riboflavin/FMN/FAD (module M00125, complete in this genome)
1. GTP => 2,5-Diamino-6-(5-phospho-D-ribosylamino)pyrimidin-4(3H)-one. GTP + 4 H2O <=> Formate + 2,5-Diamino-6-(5-phospho-D-ribosylamino)pyrimidin-4(3H)-one + 2 Orthophosphate (R00425, EC 3.5.4.25). Catalysed by GTP cyclohydrolase II: ribA (QL104_27930); 3,4-dihydroxy 2-butanone 4-phosphate synthase / GTP cyclohydrolase II: ribBA (QL104_27960).
2. 2,5-Diamino-6-(5-phospho-D-ribosylamino)pyrimidin-4(3H)-one => 5-Amino-6-(5'-phosphoribosylamino)uracil. 2,5-Diamino-6-(5-phospho-D-ribosylamino)pyrimidin-4(3H)-one + H2O <=> 5-Amino-6-(5'-phosphoribosylamino)uracil + Ammonia (R03459, EC 3.5.4.26). Catalysed by diaminohydroxyphosphoribosylaminopyrimidine deaminase / 5-amino-6-(5-phosphoribosylamino)uracil reductase: ribD (QL104_27970).
3. 5-Amino-6-(5'-phosphoribosylamino)uracil => 5-Amino-6-(5'-phospho-D-ribitylamino)uracil. 5-Amino-6-(5'-phospho-D-ribitylamino)uracil + NADP+ <=> 5-Amino-6-(5'-phosphoribosylamino)uracil + NADPH + H+ (R03458, EC 1.1.1.193). Catalysed by diaminohydroxyphosphoribosylaminopyrimidine deaminase / 5-amino-6-(5-phosphoribosylamino)uracil reductase: ribD.
4. 5-Amino-6-(5'-phospho-D-ribitylamino)uracil => 5-Amino-6-(1-D-ribitylamino)uracil. 5-Amino-6-(5'-phospho-D-ribitylamino)uracil + H2O <=> 5-Amino-6-(1-D-ribitylamino)uracil + Orthophosphate (R07280, EC 3.1.3.104). Catalysed by FMN hydrolase / 5-amino-6-(5-phospho-D-ribitylamino)uracil phosphatase: QL104_30450.
5. New starting compound: D-Ribulose 5-phosphate => L-3,4-Dihydroxybutan-2-one 4-phosphate. D-Ribulose 5-phosphate <=> L-3,4-Dihydroxybutan-2-one 4-phosphate + Formate (R07281, EC 4.1.99.12). Catalysed by 3,4-dihydroxy 2-butanone 4-phosphate synthase / GTP cyclohydrolase II: ribBA.
6. 5-Amino-6-(1-D-ribitylamino)uracil + L-3,4-Dihydroxybutan-2-one 4-phosphate => 6,7-Dimethyl-8-(D-ribityl)lumazine. 5-Amino-6-(1-D-ribitylamino)uracil + L-3,4-Dihydroxybutan-2-one 4-phosphate <=> 6,7-Dimethyl-8-(D-ribityl)lumazine + 2 H2O + Orthophosphate (R04457, EC 2.5.1.78). Catalysed by 6,7-dimethyl-8-ribityllumazine synthase: QL104_23380, ribE (QL104_27955).
7. 6,7-Dimethyl-8-(D-ribityl)lumazine => Riboflavin. 2 6,7-Dimethyl-8-(D-ribityl)lumazine <=> Riboflavin + 5-Amino-6-(1-D-ribitylamino)uracil (R00066, EC 2.5.1.9). Catalysed by riboflavin synthase: QL104_27965.
8. Riboflavin => FMN. ATP + Riboflavin <=> ADP + FMN (R00549, EC 2.7.1.26). Catalysed by riboflavin kinase / FMN adenylyltransferase: ribF (QL104_27085).
9. FMN => FAD. ATP + FMN <=> Diphosphate + FAD (R00161, EC 2.7.7.2). Catalysed by riboflavin kinase / FMN adenylyltransferase: ribF.

Ubiquinone biosynthesis, prokaryotes, chorismate (+ polyprenyl-PP) => ubiquinol (module M00117, complete in this genome)
1. Chorismate <=> 4-Hydroxybenzoate. 4-Hydroxybenzoate + Pyruvate <=> Chorismate (R01302, EC 4.1.3.40). Catalysed by chorismate lyase: QL104_30890.
2. 4-Hydroxybenzoate + all-trans-Polyprenyl diphosphate => 4-Hydroxy-3-polyprenylbenzoate. all-trans-Polyprenyl diphosphate + 4-Hydroxybenzoate <=> 4-Hydroxy-3-polyprenylbenzoate + Diphosphate (R05000, EC 2.5.1.39). Catalysed by 4-hydroxybenzoate polyprenyltransferase: ubiA (QL104_00180), ubiA (QL104_30895).
3. 4-Hydroxy-3-polyprenylbenzoate => 2-Polyprenylphenol. 2-Polyprenylphenol + CO2 <=> 4-Hydroxy-3-polyprenylbenzoate (R04985, EC 4.1.1.98). Catalysed by 4-hydroxy-3-polyprenylbenzoate decarboxylase: ubiD (QL104_30245); flavin prenyltransferase: ubiX (QL104_27785).
4. 2-Polyprenylphenol => 2-Polyprenyl-6-hydroxyphenol. 2-Polyprenylphenol + NADPH + H+ + Oxygen <=> 2-Polyprenyl-6-hydroxyphenol + NADP+ + H2O (R08768, EC 1.14.13.240). Catalysed by 2-polyprenylphenol 6-hydroxylase: QL104_30155.
5. 2-Polyprenyl-6-hydroxyphenol => 2-Polyprenyl-6-methoxyphenol. 2-Polyprenyl-6-hydroxyphenol + S-Adenosyl-L-methionine <=> 2-Polyprenyl-6-methoxyphenol + S-Adenosyl-L-homocysteine (R08769, EC 2.1.1.222). Catalysed by 2-polyprenyl-6-hydroxyphenyl methylase / 3-demethylubiquinone-9 3-methyltransferase: ubiG (QL104_22400).
6. 2-Polyprenyl-6-methoxyphenol => 2-Methoxy-6-all-trans-polyprenyl-1,4-benzoquinol. 2-Polyprenyl-6-methoxyphenol + Oxygen <=> 2-Methoxy-6-all-trans-polyprenyl-1,4-benzoquinol + H2O (R12658, EC 1.14.13.-). Catalysed by 2-octaprenyl-6-methoxyphenol hydroxylase: ubiH (QL104_30165).
7. 2-Methoxy-6-all-trans-polyprenyl-1,4-benzoquinol => 5-Methoxy-2-methyl-3-(all-trans-polyprenyl)benzene-1,4-diol. S-Adenosyl-L-methionine + 2-Methoxy-6-all-trans-polyprenyl-1,4-benzoquinol <=> S-Adenosyl-L-homocysteine + 5-Methoxy-2-methyl-3-(all-trans-polyprenyl)benzene-1,4-diol (R09737, EC 2.1.1.201). Catalysed by demethylmenaquinone methyltransferase / 2-methoxy-6-polyprenyl-1,4-benzoquinol methylase: ubiE (QL104_02180).
8. 5-Methoxy-2-methyl-3-(all-trans-polyprenyl)benzene-1,4-diol => 3-Demethylubiquinol. 5-Methoxy-2-methyl-3-(all-trans-polyprenyl)benzene-1,4-diol + Reduced acceptor + Oxygen <=> 3-Demethylubiquinol + Acceptor + H2O (R12067, EC 1.14.99.60). Catalysed by 3-demethoxyubiquinol 3-hydroxylase: coq7 (QL104_28460).
9. 3-Demethylubiquinol => Ubiquinol. S-Adenosyl-L-methionine + 3-Demethylubiquinol <=> S-Adenosyl-L-homocysteine + Ubiquinol (R12657, EC 2.1.1.64). Catalysed by 2-polyprenyl-6-hydroxyphenyl methylase / 3-demethylubiquinone-9 3-methyltransferase: ubiG.

Siroheme biosynthesis, glutamyl-tRNA => siroheme (module M00846, complete in this genome)
1. L-Glutamyl-tRNA(Glu) => (S)-4-Amino-5-oxopentanoate. Reaction R04109 (hemA), as in step 2 of module M00121.
2. (S)-4-Amino-5-oxopentanoate => 5-Aminolevulinate. Reaction R02272 (QL104_14660, hemL), as in step 3 of module M00121.
3. 5-Aminolevulinate => Porphobilinogen. Reaction R00036 (hemB), as in step 4 of module M00121.
4. Porphobilinogen => Hydroxymethylbilane. Reaction R00084 (hemC), as in step 5 of module M00121.
5. Hydroxymethylbilane => Uroporphyrinogen III. Reaction R03165 (QL104_30365), as in step 6 of module M00121.
6. Uroporphyrinogen III => Precorrin 2. 2 S-Adenosyl-L-methionine + Uroporphyrinogen III <=> 2 S-Adenosyl-L-homocysteine + Precorrin 2 (R03194, EC 2.1.1.107). Catalysed by uroporphyrin-III C-methyltransferase / precorrin-2 dehydrogenase / sirohydrochlorin ferrochelatase: cysG (QL104_20345); uroporphyrin-III C-methyltransferase: QL104_09830, cobA (QL104_14260); uroporphyrin-III C-methyltransferase: QL104_30360.
7. Precorrin 2 => Sirohydrochlorin. Precorrin 2 + NAD+ <=> Sirohydrochlorin + NADH + H+ (R03947, EC 1.3.1.76). Catalysed by uroporphyrin-III C-methyltransferase / precorrin-2 dehydrogenase / sirohydrochlorin ferrochelatase: cysG.
8. Sirohydrochlorin => Siroheme. Siroheme + 2 H+ <=> Fe2+ + Sirohydrochlorin (R02864, EC 4.99.1.4). Catalysed by uroporphyrin-III C-methyltransferase / precorrin-2 dehydrogenase / sirohydrochlorin ferrochelatase: cysG.

Ubiquinone biosynthesis, O2-independent, prokaryotes, chorismate (+ polyprenyl-PP) => ubiquinol (module M00989, complete in this genome)
1. Chorismate <=> 4-Hydroxybenzoate. Reaction R01302 (QL104_30890), as in step 1 of module M00117.
2. 4-Hydroxybenzoate + all-trans-Polyprenyl diphosphate => 4-Hydroxy-3-polyprenylbenzoate. Reaction R05000 (ubiA), as in step 2 of module M00117.
3. 4-Hydroxy-3-polyprenylbenzoate => 2-Polyprenylphenol. Reaction R04985 (ubiD, ubiX), as in step 3 of module M00117.
4. 2-Polyprenylphenol => 2-Polyprenyl-6-hydroxyphenol. 2-Polyprenylphenol + Prephenate + Acceptor <=> 2-Polyprenyl-6-hydroxyphenol + Phenylpyruvate + CO2 + Reduced acceptor (R13439, EC 1.97.1.15). Catalysed by 2-(all-trans-polyprenyl)phenol 6-hydroxylase (prephenate) UbiU: QL104_14390; 2-(all-trans-polyprenyl)phenol 6-hydroxylase (prephenate) UbiV: QL104_14395.
5. 2-Polyprenyl-6-hydroxyphenol => 2-Polyprenyl-6-methoxyphenol. Reaction R08769 (ubiG), as in step 5 of module M00117.
6. 2-Polyprenyl-6-methoxyphenol => 2-Methoxy-6-all-trans-polyprenyl-1,4-benzoquinol. 2-Polyprenyl-6-methoxyphenol + Prephenate + Acceptor <=> 2-Methoxy-6-all-trans-polyprenyl-1,4-benzoquinol + Phenylpyruvate + CO2 + Reduced acceptor (R13440, EC 1.97.1.15). Catalysed by 2-(all-trans-polyprenyl)phenol 6-hydroxylase (prephenate) UbiU: QL104_14390; 2-(all-trans-polyprenyl)phenol 6-hydroxylase (prephenate) UbiV: QL104_14395.
7. 2-Methoxy-6-all-trans-polyprenyl-1,4-benzoquinol => 5-Methoxy-2-methyl-3-(all-trans-polyprenyl)benzene-1,4-diol. Reaction R09737 (ubiE), as in step 7 of module M00117.
8. 5-Methoxy-2-methyl-3-(all-trans-polyprenyl)benzene-1,4-diol => 3-Demethylubiquinol. 5-Methoxy-2-methyl-3-(all-trans-polyprenyl)benzene-1,4-diol + Prephenate + Acceptor <=> 3-Demethylubiquinol + Phenylpyruvate + CO2 + Reduced acceptor (R13441, EC 1.97.1.15). Catalysed by 2-(all-trans-polyprenyl)phenol 6-hydroxylase (prephenate) UbiU: QL104_14390; 2-(all-trans-polyprenyl)phenol 6-hydroxylase (prephenate) UbiV: QL104_14395.
9. 3-Demethylubiquinol => Ubiquinol. Reaction R12657 (ubiG), as in step 9 of module M00117.

Tetrahydrofolate biosynthesis, GTP => THF (module M00126, complete in this genome)
1. GTP => Formamidopyrimidine nucleoside triphosphate. GTP + H2O <=> Formamidopyrimidine nucleoside triphosphate (R00428, EC 3.5.4.16). Catalysed by GTP cyclohydrolase IA: folE (QL104_04795), folE (QL104_22595); GTP cyclohydrolase IB: folE2 (QL104_31290).
2. Formamidopyrimidine nucleoside triphosphate => 2,5-Diaminopyrimidine nucleoside triphosphate. Formamidopyrimidine nucleoside triphosphate + H2O <=> 2,5-Diaminopyrimidine nucleoside triphosphate + Formate (R05046, EC 3.5.4.16). Catalysed by GTP cyclohydrolase IA: folE; GTP cyclohydrolase IB: folE2.
3. 2,5-Diaminopyrimidine nucleoside triphosphate <=> 2,5-Diamino-6-(5'-triphosphoryl-3',4'-trihydroxy-2'-oxopentyl)-amino-4-oxopyrimidine (R05048, EC 3.5.4.16). Catalysed by GTP cyclohydrolase IA: folE; GTP cyclohydrolase IB: folE2.
4. 2,5-Diamino-6-(5'-triphosphoryl-3',4'-trihydroxy-2'-oxopentyl)-amino-4-oxopyrimidine => 7,8-Dihydroneopterin 3'-triphosphate. 7,8-Dihydroneopterin 3'-triphosphate + H2O <=> 2,5-Diamino-6-(5'-triphosphoryl-3',4'-trihydroxy-2'-oxopentyl)-amino-4-oxopyrimidine (R04639, EC 3.5.4.16). Catalysed by GTP cyclohydrolase IA: folE; GTP cyclohydrolase IB: folE2.
5. 7,8-Dihydroneopterin 3'-triphosphate => Dihydroneopterin phosphate. Reaction R04638. No gene is listed for this step.
6. Dihydroneopterin phosphate => 7,8-Dihydroneopterin. Reaction R04621. No gene is listed for this step.
* Alternative to steps 5-6: 7,8-Dihydroneopterin 3'-triphosphate => 7,8-Dihydroneopterin. 7,8-Dihydroneopterin 3'-triphosphate + 3 H2O <=> 7,8-Dihydroneopterin + 3 Orthophosphate (R04620, EC 3.1.3.1). Catalysed by alkaline phosphatase D: QL104_04350.
7. 7,8-Dihydroneopterin => 6-(Hydroxymethyl)-7,8-dihydropterin. 7,8-Dihydroneopterin <=> Glycolaldehyde + 6-(Hydroxymethyl)-7,8-dihydropterin (R03504, EC 4.1.2.25). Catalysed by 7,8-dihydroneopterin aldolase/epimerase/oxygenase: folB (QL104_28640).
8. 6-(Hydroxymethyl)-7,8-dihydropterin => 6-Hydroxymethyl-7,8-dihydropterin diphosphate. ATP + 6-(Hydroxymethyl)-7,8-dihydropterin <=> AMP + 6-Hydroxymethyl-7,8-dihydropterin diphosphate (R03503, EC 2.7.6.3). Catalysed by 2-amino-4-hydroxy-6-hydroxymethyldihydropteridine diphosphokinase: folK (QL104_26855), folK (QL104_28635).
9. From the product of step 7: 6-(Hydroxymethyl)-7,8-dihydropterin => Dihydropteroate. 6-(Hydroxymethyl)-7,8-dihydropterin + 4-Aminobenzoate <=> Dihydropteroate + H2O (R03066, EC 2.5.1.15). Catalysed by dihydropteroate synthase: folP (QL104_04185).
10. From the product of step 8: 6-Hydroxymethyl-7,8-dihydropterin diphosphate => Dihydropteroate. 6-Hydroxymethyl-7,8-dihydropterin diphosphate + 4-Aminobenzoate <=> Diphosphate + Dihydropteroate (R03067, EC 2.5.1.15). Catalysed by dihydropteroate synthase: folP.
11. Dihydropteroate => Dihydrofolate. ATP + Dihydropteroate + L-Glutamate <=> ADP + Orthophosphate + Dihydrofolate (R02237, EC 6.3.2.12, 6.3.2.17). Catalysed by dihydrofolate synthase / folylpolyglutamate synthase: folC (QL104_10905).
12. Dihydrofolate <=> Tetrahydrofolate. Tetrahydrofolate + NAD+ <=> Dihydrofolate + NADH + H+ (R00936, EC 1.5.1.3). Catalysed by dihydrofolate reductase: QL104_29740. Alternatively: Tetrahydrofolate + NADP+ <=> Dihydrofolate + NADPH + H+ (R00939, EC 1.5.1.3). Catalysed by dihydrofolate reductase: QL104_29740.

NAD biosynthesis, aspartate => quinolinate => NAD (module M00115, complete in this genome)
1. L-Aspartate => Iminoaspartate. L-Aspartate + Oxygen <=> Iminoaspartate + Hydrogen peroxide (R00481, EC 1.4.3.16). Catalysed by L-aspartate oxidase: nadB (QL104_07360). Alternatively: L-Aspartate + NAD+ <=> Iminoaspartate + NADH + H+ (R07410, EC 1.4.1.21). Catalysed by aspartate dehydrogenase: QL104_31060. Alternatively: L-Aspartate + NADP+ <=> Iminoaspartate + NADPH + H+ (R07407, EC 1.4.1.21). Catalysed by aspartate dehydrogenase: QL104_31060.
2. Iminoaspartate => Quinolinate. Quinolinate + 2 H2O + Orthophosphate <=> Iminoaspartate + Glycerone phosphate (R04292, EC 2.5.1.72). Catalysed by quinolinate synthase: nadA (QL104_24125).
3. Quinolinate => Nicotinate D-ribonucleotide. Nicotinate D-ribonucleotide + Diphosphate + CO2 <=> Quinolinate + 5-Phospho-alpha-D-ribose 1-diphosphate (R03348, EC 2.4.2.19). Catalysed by nicotinate-nucleotide pyrophosphorylase (carboxylating): nadC (QL104_04265).
4. Nicotinate D-ribonucleotide => Deamino-NAD+. ATP + Nicotinate D-ribonucleotide <=> Diphosphate + Deamino-NAD+ (R03005, EC 2.7.7.18). Catalysed by nicotinate-nucleotide adenylyltransferase: QL104_12975, nadD (QL104_27730).
5. Deamino-NAD+ => NAD+. ATP + Deamino-NAD+ + Ammonia <=> AMP + Diphosphate + NAD+ (R00189, EC 6.3.1.5). Catalysed by NAD+ synthase: nadE (QL104_02940), nadE (QL104_12990).

Pyridoxal phosphate biosynthesis, erythrose-4P => pyridoxal-P (module M00124, complete in this genome)
1. D-Erythrose 4-phosphate <=> 4-Phospho-D-erythronate. D-Erythrose 4-phosphate + NAD+ + H2O <=> 4-Phospho-D-erythronate + NADH + H+ (R01825, EC 1.2.1.72). Catalysed by D-erythrose 4-phosphate dehydrogenase: epd (QL104_29265).
2. 4-Phospho-D-erythronate <=> 2-Oxo-3-hydroxy-4-phosphobutanoate. 4-Phospho-D-erythronate + NAD+ <=> 2-Oxo-3-hydroxy-4-phosphobutanoate + NADH + H+ (R04210, EC 1.1.1.290). Catalysed by erythronate-4-phosphate dehydrogenase: pdxB (QL104_10200).
3. 2-Oxo-3-hydroxy-4-phosphobutanoate <=> O-Phospho-4-hydroxy-L-threonine. O-Phospho-4-hydroxy-L-threonine + 2-Oxoglutarate <=> 2-Oxo-3-hydroxy-4-phosphobutanoate + L-Glutamate (R05085, EC 2.6.1.52). Catalysed by phosphoserine aminotransferase: serC (QL104_22380).
4. O-Phospho-4-hydroxy-L-threonine => 2-Amino-3-oxo-4-phosphonooxybutyrate. O-Phospho-4-hydroxy-L-threonine + NAD+ <=> 2-Amino-3-oxo-4-phosphonooxybutyrate + NADH + H+ (R05681, EC 1.1.1.262). Catalysed by 4-hydroxythreonine-4-phosphate dehydrogenase: pdxA (QL104_28590).
5. 2-Amino-3-oxo-4-phosphonooxybutyrate => 3-Amino-2-oxopropyl phosphate. 2-Amino-3-oxo-4-phosphonooxybutyrate <=> 3-Amino-2-oxopropyl phosphate + CO2 (R07406, EC 1.1.1.262). Catalysed by 4-hydroxythreonine-4-phosphate dehydrogenase: pdxA.
6. 3-Amino-2-oxopropyl phosphate => Pyridoxine phosphate. 3-Amino-2-oxopropyl phosphate + 1-Deoxy-D-xylulose 5-phosphate <=> Pyridoxine phosphate + Orthophosphate + 2 H2O (R05838, EC 2.6.99.2). Catalysed by pyridoxine 5-phosphate synthase: pdxJ (QL104_05350).
7. Pyridoxine phosphate => Pyridoxal phosphate. Pyridoxine phosphate + Oxygen <=> Hydrogen peroxide + Pyridoxal phosphate (R00278, EC 1.4.3.5). Catalysed by pyridoxamine 5'-phosphate oxidase: pdxH (QL104_06640), pdxH (QL104_14375).

Pyrimidine ribonucleotide biosynthesis, UMP => UDP/UTP,CDP/CTP (module M00052, complete in this genome)
1. UMP <=> UDP. ATP + UMP <=> ADP + UDP (R00158, EC 2.7.4.22). Catalysed by uridylate kinase: pyrH (QL104_05855).
2. UDP <=> UTP. ATP + UDP <=> ADP + UTP (R00156, EC 2.7.4.6). Catalysed by nucleoside-diphosphate kinase: ndk (QL104_25370).
3. UTP => CTP. ATP + UTP + Ammonia <=> ADP + Orthophosphate + CTP (R00571, EC 6.3.4.2). Catalysed by CTP synthase: QL104_05935. Alternatively: ATP + UTP + L-Glutamine + H2O <=> ADP + Orthophosphate + CTP + L-Glutamate (R00573, EC 6.3.4.2). Catalysed by CTP synthase: QL104_05935.
4. CTP <=> CDP. ATP + CDP <=> ADP + CTP (R00570, EC 2.7.4.6). Catalysed by nucleoside-diphosphate kinase: ndk.

Pantothenate biosynthesis, valine/L-aspartate => pantothenate (module M00119, complete in this genome)
1. L-Valine <=> 3-Methyl-2-oxobutanoic acid. L-Valine + 2-Oxoglutarate <=> 3-Methyl-2-oxobutanoic acid + L-Glutamate (R01214, EC 2.6.1.42). Catalysed by branched-chain amino acid aminotransferase: QL104_13305.
2. 3-Methyl-2-oxobutanoic acid => 2-Dehydropantoate. 5,10-Methylenetetrahydrofolate + 3-Methyl-2-oxobutanoic acid + H2O <=> Tetrahydrofolate + 2-Dehydropantoate (R01226, EC 2.1.2.11). Catalysed by 3-methyl-2-oxobutanoate hydroxymethyltransferase: panB (QL104_26860).
3. 2-Dehydropantoate => (R)-Pantoate. (R)-Pantoate + NADP+ <=> 2-Dehydropantoate + NADPH + H+ (R02472, EC 1.1.1.169). Catalysed by 2-dehydropantoate 2-reductase: QL104_22115, QL104_24400.
4. New starting compound: L-Aspartate => beta-Alanine. L-Aspartate <=> beta-Alanine + CO2 (R00489, EC 4.1.1.11). Catalysed by aspartate 1-decarboxylase: QL104_26870.
5. (R)-Pantoate + beta-Alanine => Pantothenate. ATP + (R)-Pantoate + beta-Alanine <=> AMP + Diphosphate + Pantothenate (R02473, EC 6.3.2.1). Catalysed by pantoate--beta-alanine ligase: panC (QL104_26865).

Coenzyme A biosynthesis, pantothenate => CoA (module M00120, complete in this genome)
1. Pantothenate => D-4'-Phosphopantothenate. ATP + Pantothenate <=> ADP + D-4'-Phosphopantothenate (R03018, EC 2.7.1.33). Catalysed by type I pantothenate kinase: coaA (QL104_29985).
2. D-4'-Phosphopantothenate => (R)-4'-Phosphopantothenoyl-L-cysteine. CTP + D-4'-Phosphopantothenate + L-Cysteine <=> CMP + Diphosphate + (R)-4'-Phosphopantothenoyl-L-cysteine (R04231, EC 6.3.2.5). Catalysed by phosphopantothenoylcysteine decarboxylase / phosphopantothenate---cysteine ligase: coaBC (QL104_30625).
3. (R)-4'-Phosphopantothenoyl-L-cysteine => Pantetheine 4'-phosphate. (R)-4'-Phosphopantothenoyl-L-cysteine <=> Pantetheine 4'-phosphate + CO2 (R03269, EC 4.1.1.36). Catalysed by phosphopantothenoylcysteine decarboxylase / phosphopantothenate---cysteine ligase: coaBC.
4. Pantetheine 4'-phosphate => Dephospho-CoA. ATP + Pantetheine 4'-phosphate <=> Diphosphate + Dephospho-CoA (R03035, EC 2.7.7.3). Catalysed by pantetheine-phosphate adenylyltransferase: coaD (QL104_29675).
5. Dephospho-CoA => CoA. ATP + Dephospho-CoA <=> ADP + CoA (R00130, EC 2.7.1.24). Catalysed by dephospho-CoA kinase: coaE (QL104_26925).

Biotin biosynthesis, pimeloyl-ACP/CoA => biotin (module M00123, complete in this genome)
1. Pimeloyl-[acyl-carrier protein] => 8-Amino-7-oxononanoate. Pimeloyl-[acyl-carrier protein] + L-Alanine <=> 8-Amino-7-oxononanoate + Acyl-carrier protein + CO2 (R10124, EC 2.3.1.47). Catalysed by 8-amino-7-oxononanoate synthase: bioF (QL104_28790).
2. New starting compound: Pimeloyl-CoA => 8-Amino-7-oxononanoate. Pimeloyl-CoA + L-Alanine <=> 8-Amino-7-oxononanoate + CoA + CO2 (R03210, EC 2.3.1.47). Catalysed by 8-amino-7-oxononanoate synthase: bioF.
3. 8-Amino-7-oxononanoate => 7,8-Diaminononanoate. S-Adenosyl-L-methionine + 8-Amino-7-oxononanoate <=> S-Adenosyl-4-methylthio-2-oxobutanoate + 7,8-Diaminononanoate (R03231, EC 2.6.1.62). Catalysed by adenosylmethionine---8-amino-7-oxononanoate aminotransferase: QL104_29355.
4. 7,8-Diaminononanoate => Dethiobiotin. ATP + 7,8-Diaminononanoate + CO2 <=> ADP + Orthophosphate + Dethiobiotin (R03182, EC 6.3.3.3). Catalysed by dethiobiotin synthetase: bioD (QL104_28775).
5. Dethiobiotin => Biotin. Dethiobiotin + Sulfur donor + 2 S-Adenosyl-L-methionine + 2 e- + 2 H+ <=> Biotin + 2 L-Methionine + 2 5'-Deoxyadenosine (R01078, EC 2.8.1.6). Catalysed by biotin synthase: bioB (QL104_28795).

Molybdenum cofactor biosynthesis, GTP => molybdenum cofactor (module M00880, complete in this genome)
1. GTP => (8S)-3',8-Cyclo-7,8-dihydroguanosine 5'-triphosphate. GTP + S-Adenosyl-L-methionine + Reduced acceptor <=> (8S)-3',8-Cyclo-7,8-dihydroguanosine 5'-triphosphate + 5'-Deoxyadenosine + L-Methionine + Acceptor (R09394, EC 4.1.99.22). Catalysed by GTP 3',8-cyclase: QL104_09475, moaA (QL104_14455), moaA (QL104_19645).
2. (8S)-3',8-Cyclo-7,8-dihydroguanosine 5'-triphosphate => Precursor Z. (8S)-3',8-Cyclo-7,8-dihydroguanosine 5'-triphosphate + H2O <=> Precursor Z + Diphosphate (R11372, EC 4.6.1.17). Catalysed by cyclic pyranopterin monophosphate synthase: moaC (QL104_05205), moaC (QL104_19635).
3. Precursor Z => Molybdopterin. Precursor Z + 2 Thiocarboxy-[sulfur-carrier protein] <=> Molybdopterin + 2 Sulfur-carrier protein (R09395, EC 2.8.1.12). Catalysed by molybdopterin synthase catalytic subunit: moaE (QL104_05215), moaE (QL104_19625).
4. Molybdopterin => Adenylated molybdopterin. ATP + Molybdopterin <=> Diphosphate + Adenylated molybdopterin (R09726, EC 2.7.7.75). Catalysed by molybdopterin adenylyltransferase: moaB (QL104_14380), moaB (QL104_19605), moaB (QL104_21855).
5. Adenylated molybdopterin => Molybdoenzyme molybdenum cofactor. Adenylated molybdopterin + Molybdate <=> Molybdoenzyme molybdenum cofactor + AMP + H2O (R09735, EC 2.10.1.1). Catalysed by molybdopterin molybdotransferase: QL104_14385, QL104_19600, QL104_21850.
